A KEGG organism pathway
Organism: Klebsiella sp. MPUS7 (Prokaryotes > Bacteria > Enterobacteria > Klebsiella)
Derived from the reference map by orthology, which does not show that the pathway is active here.
Only part of this genome's gene assignments is listed here.

Genes
- GUC22_15955: NADP-dependent isocitrate dehydrogenase [K00031; EC 1.1.1.42]
- fadD (GUC22_10095): long-chain-fatty-acid---CoA ligase [K01897; EC 6.2.1.3]
- nudC (GUC22_25665): NAD+ diphosphatase [K03426; EC 3.6.1.22]
- GUC22_07610: catalase [K03781; EC 1.11.1.6]
- sodB (GUC22_11430): superoxide dismutase, Fe-Mn family [K04564; EC 1.15.1.1]
- sodA (GUC22_26505): superoxide dismutase, Fe-Mn family [K04564; EC 1.15.1.1]
- sodC (GUC22_11475): superoxide dismutase, Cu-Zn family [K04565; EC 1.15.1.1]

Name of this pathway: Peroxisome - Klebsiella sp. MPUS7
KEGG pathway klp04146
Class: Cellular Processes > Transport and catabolism
